P3_C10 (Mvgnu/glyclact): Transport (part 2 of 2)
Organism: an organism or community that the file does not name
186 reactions and 211 genes.
The model file names no subsystems; reactions are grouped by the subsystem or pathway that their identifiers have in BiGG, VMH, KEGG or MetaCyc, so a group may be only a fragment of its pathway.

92. L isoleucine reversible transport via proton symport (ILEt2r)
   H+ [extracellular space] + L-Isoleucine [extracellular space] → H+ [cytosol] + L-Isoleucine [cytosol]
   Genes: DEICAJGL_03175 or DEICAJGL_03399 or DEICAJGL_04140

93. Inositol transport in via ABC transport (INSTabc)
   ATP [cytosol] + H2O [cytosol] + Myo-Inositol [extracellular space] → ADP [cytosol] + H+ [cytosol] + Myo-Inositol [cytosol] + Phosphate [cytosol]
   Genes: DEICAJGL_02306

94. Inosine transport in via proton symport (INSt2)
   H+ [extracellular space] + Inosine [extracellular space] → H+ [cytosol] + Inosine [cytosol]
   Genes: DEICAJGL_02781

95. Isethionate transport via ABC system (ISTNTabc)
   ATP [cytosol] + H2O [cytosol] + Isethionate [extracellular space] → ADP [cytosol] + H+ [cytosol] + Isethionate [cytosol] + Phosphate [cytosol]
   Genes: DEICAJGL_01678 and DEICAJGL_01679 and DEICAJGL_01680

96. Potassium ABC transporter (Kabc), EC 3.6.3.10, 3.6.3.12
   ATP [cytosol] + H2O [cytosol] + Potassium [extracellular space] → ADP [cytosol] + H+ [cytosol] + Potassium [cytosol] + Phosphate [cytosol]
   Genes: DEICAJGL_04313 and DEICAJGL_04314 and DEICAJGL_04315

97. Cysteate transport via ABC system (LCYSTabc)
   L-Cysteate [extracellular space] + ATP [cytosol] + H2O [cytosol] → L-Cysteate [cytosol] + ADP [cytosol] + H+ [cytosol] + Phosphate [cytosol]
   Genes: DEICAJGL_01678 and DEICAJGL_01679 and DEICAJGL_01680

98. L-leucine transport via ABC system (LEUabc)
   ATP [cytosol] + H2O [cytosol] + L-Leucine [extracellular space] → ADP [cytosol] + H+ [cytosol] + L-Leucine [cytosol] + Phosphate [cytosol]
   Genes: DEICAJGL_00322 or DEICAJGL_02818 or DEICAJGL_03852 or (DEICAJGL_04156 and DEICAJGL_04157 and DEICAJGL_04158)

99. L leucine reversible transport via proton symport (LEUt2r)
   H+ [extracellular space] + L-Leucine [extracellular space] → H+ [cytosol] + L-Leucine [cytosol]
   Genes: DEICAJGL_03399 or DEICAJGL_04140

100. Lipoate transport via proton symport (LIPOPBt)
   H+ [extracellular space] + Lipoate [extracellular space] → H+ [cytosol] + Lipoate [cytosol]
   Genes: DEICAJGL_03001

101. Tripeptide transport (LYSGLUGLYtr)
   ATP [cytosol] + H2O [cytosol] + Lysine-glutamine-glycine tripeptide [extracellular space] → ADP [cytosol] + H+ [cytosol] + Lysine-glutamine-glycine tripeptide [cytosol] + Phosphate [cytosol]
   Genes: DEICAJGL_02586

102. L lysine transport out via proton antiport reversible (LYSt3r)
   H+ [extracellular space] + L-Lysine [cytosol] → H+ [cytosol] + L-Lysine [extracellular space]
   Genes: DEICAJGL_03115 or DEICAJGL_04362

103. Maltohexaose transport via ABC system (MALTHXabc)
   ATP [cytosol] + H2O [cytosol] + Maltohexaose [extracellular space] → ADP [cytosol] + H+ [cytosol] + Maltohexaose [cytosol] + Phosphate [cytosol]
   Genes: DEICAJGL_00984 and DEICAJGL_00989

104. Maltotriose transport via ABC system (MALTTRabc), EC 3.6.3
   ATP [cytosol] + H2O [cytosol] + Maltotriose [extracellular space] → ADP [cytosol] + H+ [cytosol] + Maltotriose [cytosol] + Phosphate [cytosol]
   Genes: DEICAJGL_00984 and DEICAJGL_00989

105. Maltose transport via ABC system (MALTabc), EC 3.6.3.19
   ATP [cytosol] + H2O [cytosol] + Maltose [extracellular space] → ADP [cytosol] + H+ [cytosol] + Maltose [cytosol] + Phosphate [cytosol]
   Genes: DEICAJGL_00984 or DEICAJGL_00989 or DEICAJGL_03294 or (DEICAJGL_00984 and DEICAJGL_00985 and DEICAJGL_00986)

106. Maltose transport via PEP:Pyr PTS (MALTpts)
   Maltose [extracellular space] + Phosphoenolpyruvate [cytosol] → Maltose 6'-phosphate [cytosol] + Pyruvate [cytosol]
   Genes: DEICAJGL_02831 or (DEICAJGL_01024 and DEICAJGL_01025)

107. Namalate symporter (MALt4)
   L-Malate [extracellular space] + Sodium [extracellular space] → L-Malate [cytosol] + Sodium [cytosol]
   Genes: DEICAJGL_03283

108. MAN1P transport inout via proton symport (MAN1Pt6)
   H+ [extracellular space] + D-Mannose 1-phosphate [extracellular space] ⇌ H+ [cytosol] + D-Mannose 1-phosphate [cytosol]

109. D-mannose transport via PEP:Pyr PTS (MANpts)
   D-Mannose [extracellular space] + Phosphoenolpyruvate [cytosol] → D-Mannose 6-phosphate [cytosol] + Pyruvate [cytosol]
   Genes: DEICAJGL_00359 or (DEICAJGL_01024 and DEICAJGL_01025)

110. L-Methionine S-oxide transport via ABC system (METSOX1abc)
   ATP [cytosol] + H2O [cytosol] + L-Methionine Sulfoxide [extracellular space] → ADP [cytosol] + H+ [cytosol] + L-Methionine Sulfoxide [cytosol] + Phosphate [cytosol]
   Genes: DEICAJGL_00499 or DEICAJGL_02761

111. L-Methionine R-oxide transport via ABC system (METSOX2abc)
   ATP [cytosol] + H2O [cytosol] + L-methionine-R-sulfoxide [extracellular space] → ADP [cytosol] + H+ [cytosol] + L-methionine-R-sulfoxide [cytosol] + Phosphate [cytosol]
   Genes: DEICAJGL_00499 or DEICAJGL_02761

112. L methionine R oxide transport via ABC system (METSRabc)
   ATP [cytosol] + H2O [cytosol] + L methionine R oxide [extracellular space] → ADP [cytosol] + H+ [cytosol] + L methionine R oxide [cytosol] + Phosphate [cytosol]
   Genes: DEICAJGL_00543 or (DEICAJGL_00496 and DEICAJGL_00497 and DEICAJGL_00499)

113. L methionine S oxide transport via ABC system (METSabc)
   ATP [cytosol] + H2O [cytosol] + L Methionine S oxide [extracellular space] → ADP [cytosol] + H+ [cytosol] + L Methionine S oxide [cytosol] + Phosphate [cytosol]
   Genes: DEICAJGL_00543 or (DEICAJGL_00496 and DEICAJGL_00497 and DEICAJGL_00499)

114. L-methionine transport via ABC system (METabc)
   ATP [cytosol] + H2O [cytosol] + L-Methionine [extracellular space] → ADP [cytosol] + H+ [cytosol] + L-Methionine [cytosol] + Phosphate [cytosol]
   Genes: DEICAJGL_00322 or DEICAJGL_00543 or DEICAJGL_02818 or DEICAJGL_03413 or DEICAJGL_03852 or DEICAJGL_05151 or (DEICAJGL_00499 and DEICAJGL_02759) or (DEICAJGL_02759 and DEICAJGL_02761) or (DEICAJGL_00496 and DEICAJGL_00497 and DEICAJGL_00499) or (DEICAJGL_00499 and DEICAJGL_02759 and DEICAJGL_05151) or (DEICAJGL_02759 and DEICAJGL_02761 and DEICAJGL_05151)

115. Magnesium transport in/out via permease (no H+) (MGt5)
   Magnesium [cytosol] ⇌ Magnesium [extracellular space]
   Genes: DEICAJGL_01062 or DEICAJGL_01253 or DEICAJGL_01902 or DEICAJGL_02654 or DEICAJGL_04412 or DEICAJGL_05229 or DEICAJGL_05730

116. Mannitol transport via PEP:Pyr PTS (MNLpts)
   D-Mannitol [extracellular space] + Phosphoenolpyruvate [cytosol] → D-Mannitol 1-phosphate [cytosol] + Pyruvate [cytosol]
   Genes: DEICAJGL_00359 or DEICAJGL_04271 or (DEICAJGL_01024 and DEICAJGL_01025)

117. Manganese transport via ABC system (MNabc), EC 3.6.3.35
   ATP [cytosol] + H2O [cytosol] + Manganese [extracellular space] → ADP [cytosol] + H+ [cytosol] + Manganese [cytosol] + Phosphate [cytosol]
   Genes: DEICAJGL_00345 or DEICAJGL_02102

118. Manganese transport in via proton symport (MNt2)
   H+ [extracellular space] + Manganese [extracellular space] → H+ [cytosol] + Manganese [cytosol]
   Genes: DEICAJGL_04110

119. Molybdate transport via ABC system (MOBDabc), EC 3.6.3.29
   ATP [cytosol] + H2O [cytosol] + Molybdate [extracellular space] → ADP [cytosol] + H+ [cytosol] + Molybdate [cytosol] + Phosphate [cytosol]
   Genes: DEICAJGL_05182 or (DEICAJGL_05180 and DEICAJGL_05181 and DEICAJGL_05182)

120. Methanesulfonate transport via ABC system (MSO3abc)
   ATP [cytosol] + H2O [cytosol] + Methanesulfonate [extracellular space] → ADP [cytosol] + H+ [cytosol] + Methanesulfonate [cytosol] + Phosphate [cytosol]
   Genes: DEICAJGL_01678 and DEICAJGL_01679 and DEICAJGL_01680

121. Potassium/sodium symport system (periplasm) (NAKt2pp)
   Potassium [periplasm] + Sodium [periplasm] → Potassium [cytosol] + Sodium [cytosol]
   Genes: DEICAJGL_00437

122. Sodium proton antiporter (H:NA is 2) (NAt3_2)
   2 H+ [extracellular space] + Sodium [cytosol] → 2 H+ [cytosol] + Sodium [extracellular space]
   Genes: DEICAJGL_02379

123. Octadecanoate transport via proton symport (OCDCAt2pp)
   H+ [periplasm] + Octadecanoate (n-C18:0) [periplasm] → H+ [cytosol] + Octadecanoate (n-C18:0) [cytosol]

124. Ornithine transport in via proton symport (ORNt2)
   H+ [extracellular space] + L Ornithine [extracellular space] → H+ [cytosol] + L Ornithine [cytosol]
   Genes: DEICAJGL_04214

125. PACt2r
   H+ [extracellular space] + Phenylacetic acid [extracellular space] → H+ [cytosol] + Phenylacetic acid [cytosol]

126. Phosphate transport via ABC system (PIabc), EC 3.6.3.27
   ATP [cytosol] + H2O [cytosol] + Phosphate [extracellular space] → ADP [cytosol] + H+ [cytosol] + 2 Phosphate [cytosol]
   Genes: DEICAJGL_00543 or (DEICAJGL_03148 and DEICAJGL_03149 and DEICAJGL_03150) or (DEICAJGL_00543 and DEICAJGL_03148 and DEICAJGL_03149 and DEICAJGL_03150) or (DEICAJGL_04472 and DEICAJGL_04473 and DEICAJGL_04474 and DEICAJGL_04475)

127. Diphosphate transport in via ABC system (PPIabc)
   ATP [cytosol] + H2O [cytosol] + Diphosphate [extracellular space] → ADP [cytosol] + H+ [cytosol] + Phosphate [cytosol] + Diphosphate [cytosol]
   Genes: DEICAJGL_00543 and DEICAJGL_03148 and DEICAJGL_03149 and DEICAJGL_03150

128. Tripeptide Opp3 transport (PROHISGLUtr)
   ATP [cytosol] + H2O [cytosol] + Proline-histidine-glutamine tripeptide [extracellular space] → ADP [cytosol] + H+ [cytosol] + Phosphate [cytosol] + Proline-histidine-glutamine tripeptide [cytosol]
   Genes: DEICAJGL_03717 and DEICAJGL_04660 and DEICAJGL_04661 and DEICAJGL_04662 and DEICAJGL_04663

129. L-proline transport via ABC system (PROabc)
   ATP [cytosol] + H2O [cytosol] + L-Proline [extracellular space] → ADP [cytosol] + H+ [cytosol] + Phosphate [cytosol] + L-Proline [cytosol]
   Genes: DEICAJGL_00322 or DEICAJGL_02818 or DEICAJGL_03852 or DEICAJGL_04046 or (DEICAJGL_01553 and DEICAJGL_01554) or (DEICAJGL_02150 and DEICAJGL_02151)

130. Putrescine transport via ABC system (PTRCabc), EC 3.6.3.31
   ATP [cytosol] + H2O [cytosol] + Putrescine [extracellular space] → ADP [cytosol] + H+ [cytosol] + Phosphate [cytosol] + Putrescine [cytosol]
   Genes: DEICAJGL_04784 or DEICAJGL_04787 or DEICAJGL_05433 or (DEICAJGL_02306 and DEICAJGL_04784) or (DEICAJGL_04785 and DEICAJGL_04787) or (DEICAJGL_04784 and DEICAJGL_04785 and DEICAJGL_04787) or (DEICAJGL_04784 and DEICAJGL_04785 and DEICAJGL_04786 and DEICAJGL_04787)

131. Riboflavin transport in via proton symport (RIBFLVt2)
   H+ [extracellular space] + Riboflavin C17H20N4O6 [extracellular space] → H+ [cytosol] + Riboflavin C17H20N4O6 [cytosol]
   Genes: DEICAJGL_02516 and DEICAJGL_05333 and DEICAJGL_05334 and DEICAJGL_05335

132. L-rhamnose transport (ATP-dependent) (RMNabc)
   ATP [cytosol] + H2O [cytosol] + L-Rhamnose [extracellular space] → ADP [cytosol] + H+ [cytosol] + Phosphate [cytosol] + L-Rhamnose [cytosol]
   Genes: DEICAJGL_04258 and DEICAJGL_05206 and DEICAJGL_05207

133. Salicin transport via PEP:Pyr PTS (SALCpts)
   Phosphoenolpyruvate [cytosol] + Salicin [extracellular space] → Pyruvate [cytosol] + Salicin 6-phosphate [cytosol]
   Genes: DEICAJGL_01024 and DEICAJGL_01025

134. Tripeptide transport (SERGLUGLNtr)
   ATP [cytosol] + H2O [cytosol] + Serine-glutamine-glycine tripeptide [extracellular space] → ADP [cytosol] + H+ [cytosol] + Phosphate [cytosol] + Serine-glutamine-glycine tripeptide [cytosol]
   Genes: DEICAJGL_02586 or (DEICAJGL_03717 and DEICAJGL_04660 and DEICAJGL_04661 and DEICAJGL_04662 and DEICAJGL_04663)

135. L serine reversible transport via proton symport (SERt2r)
   H+ [extracellular space] + L-Serine [extracellular space] → H+ [cytosol] + L-Serine [cytosol]
   Genes: DEICAJGL_03574

136. Siderophore Mediated Iron Acquisition: Staphyloferrin A transport via ABC (SMIA1abc)
   ATP [cytosol] + H2O [cytosol] + Iron bound extracellular staphyloferrin B [extracellular space] → ADP [cytosol] + Fe2+ [cytosol] + H+ [cytosol] + Phosphate [cytosol] + Staphyloferrin B [cytosol]
   Genes: DEICAJGL_00648

137. STFRNBt
   Staphyloferrin B [cytosol] → Staphyloferrin B [extracellular space]
   Genes: DEICAJGL_04097

138. Siderophore Mediated Iron Acquisition: Staphyloferrin B transport via ABC (SMIA2abc)
   ATP [cytosol] + H2O [cytosol] + Iron bound extracellular staphyloferrin A [extracellular space] → ADP [cytosol] + Fe2+ [cytosol] + H+ [cytosol] + Phosphate [cytosol] + Staphyloferrin A [cytosol]
   Genes: DEICAJGL_00648 and DEICAJGL_04570

139. Siderophore Mediated Iron Acquisition: Staphyloferrin A export (SMIA1Eabc)
   ATP [cytosol] + H2O [cytosol] + Staphyloferrin A [cytosol] → ADP [cytosol] + H+ [cytosol] + Phosphate [cytosol] + Staphyloferrin A [extracellular space]
   Genes: DEICAJGL_00648

140. STFRNAt
   Staphyloferrin A [cytosol] → Staphyloferrin A [extracellular space]
   Genes: DEICAJGL_00405

141. Sulfate transport in via proton symport (SO4t2)
   H+ [extracellular space] + Sulfate [extracellular space] → H+ [cytosol] + Sulfate [cytosol]
   Genes: DEICAJGL_03209 or DEICAJGL_04250

142. Spermidine transport via ABC system (SPMDabc), EC 3.6.3.31
   ATP [cytosol] + H2O [cytosol] + Spermidine [extracellular space] → ADP [cytosol] + H+ [cytosol] + Phosphate [cytosol] + Spermidine [cytosol]
   Genes: DEICAJGL_04784 or DEICAJGL_04785 or DEICAJGL_04787 or (DEICAJGL_02306 and DEICAJGL_04784) or (DEICAJGL_04785 and DEICAJGL_04787) or (DEICAJGL_04784 and DEICAJGL_04785 and DEICAJGL_04786 and DEICAJGL_04787)

143. Sucrose ABC transporter (periplasm) (SUCRabcpp_syn)
   ATP [cytosol] + H2O [cytosol] + Sucrose [periplasm] → ADP [cytosol] + H+ [cytosol] + Phosphate [cytosol] + Sucrose [cytosol]
   Genes: DEICAJGL_03295

144. Sucrose transport via PEP:Pyr PTS (SUCpts)
   Phosphoenolpyruvate [cytosol] + Sucrose [extracellular space] → Pyruvate [cytosol] + Sucrose 6-phosphate [cytosol]
   Genes: DEICAJGL_00359 or DEICAJGL_03231 or (DEICAJGL_01024 and DEICAJGL_01025) or (DEICAJGL_01024 and DEICAJGL_01025 and DEICAJGL_04237)

145. Sulfoacetate transport via ABC system (SULAabc)
   ATP [cytosol] + H2O [cytosol] + Sulfoacetate [extracellular space] → ADP [cytosol] + H+ [cytosol] + Phosphate [cytosol] + Sulfoacetate [cytosol]
   Genes: DEICAJGL_01678 and DEICAJGL_01679 and DEICAJGL_01680

146. Sulfate transport via ABC system (SULabc), EC 3.6.3.25
   ATP [cytosol] + H2O [cytosol] + Sulfate [extracellular space] → ADP [cytosol] + H+ [cytosol] + Phosphate [cytosol] + Sulfate [cytosol]
   Genes: DEICAJGL_02306 or (DEICAJGL_02994 and DEICAJGL_02995 and DEICAJGL_02996 and DEICAJGL_02997)

147. Sulfur diffusion (St)
   Sulfur [extracellular space] ⇌ Sulfur [cytosol]
   Genes: none (spontaneous)

148. Taurine transport via ABC system (TAURabc), EC 3.6.3.36
   ATP [cytosol] + H2O [cytosol] + Taurine [extracellular space] → ADP [cytosol] + H+ [cytosol] + Phosphate [cytosol] + Taurine [cytosol]
   Genes: DEICAJGL_05351 or (DEICAJGL_01678 and DEICAJGL_01679 and DEICAJGL_01680)

149. Thymidine transport in via proton symport (THMDt2)
   H+ [extracellular space] + Thymidine [extracellular space] → H+ [cytosol] + Thymidine [cytosol]
   Genes: DEICAJGL_00271 or DEICAJGL_01086 or DEICAJGL_02781 or DEICAJGL_04126

150. Thiamine transport via ABC system (THMabc)
   ATP [cytosol] + H2O [cytosol] + Thiamin [extracellular space] → ADP [cytosol] + H+ [cytosol] + Phosphate [cytosol] + Thiamin [cytosol]
   Genes: DEICAJGL_01393 or DEICAJGL_01394 or (DEICAJGL_01393 and DEICAJGL_01394)

151. Trehalose transport via PEP:Pyr PTS (TREpts), EC 2.7.1.69
   Phosphoenolpyruvate [cytosol] + Trehalose [extracellular space] → Pyruvate [cytosol] + Alpha,alpha'-Trehalose 6-phosphate [cytosol]
   Genes: DEICAJGL_00359 or (DEICAJGL_01024 and DEICAJGL_01025 and DEICAJGL_03231)

152. Tetracyline/H+ Antiport (TTRCYCtm)
   H+ [extracellular space] + Tetracycline [cytosol] → H+ [cytosol] + Tetracycline [extracellular space]
   Genes: DEICAJGL_00135

153. Urate permease (URATEt_1)
   H+ [extracellular space] + Urate [extracellular space] → H+ [cytosol] + Urate [cytosol]
   Genes: DEICAJGL_02427

154. Uracil transport in via proton symport (URAt2)
   H+ [extracellular space] + Uracil [extracellular space] → H+ [cytosol] + Uracil [cytosol]
   Genes: DEICAJGL_00112 or DEICAJGL_00855

155. L-valine transport via ABC system (VALabc)
   ATP [cytosol] + H2O [cytosol] + L-Valine [extracellular space] → ADP [cytosol] + H+ [cytosol] + Phosphate [cytosol] + L-Valine [cytosol]
   Genes: DEICAJGL_00322 or DEICAJGL_02818 or DEICAJGL_03852 or (DEICAJGL_04156 and DEICAJGL_04157 and DEICAJGL_04158)

156. L valine reversible transport via proton symport (VALt2r)
   H+ [extracellular space] + L-Valine [extracellular space] → H+ [cytosol] + L-Valine [cytosol]
   Genes: DEICAJGL_03399 or DEICAJGL_04140

157. Xanthine transport in via proton symport (XANt2)
   H+ [extracellular space] + Xanthine [extracellular space] → H+ [cytosol] + Xanthine [cytosol]
   Genes: DEICAJGL_00112 or DEICAJGL_02427

158. D-xylose transport via ABC system (XYLabc)
   ATP [cytosol] + H2O [cytosol] + D-Xylose [extracellular space] → ADP [cytosol] + H+ [cytosol] + Phosphate [cytosol] + D-Xylose [cytosol]
   Genes: DEICAJGL_00703 or (DEICAJGL_04258 and DEICAJGL_05204 and DEICAJGL_05206 and DEICAJGL_05207)

159. Facilitated diffusion (r0963)
   Folate [extracellular space] → Folate [cytosol]
   Genes: DEICAJGL_05333 and DEICAJGL_05334 and DEICAJGL_05335

160. Acetoin transport via ABC system (ACTNabc)
   R Acetoin [extracellular space] + ATP [cytosol] + H2O [cytosol] → R Acetoin [cytosol] + ADP [cytosol] + H+ [cytosol] + Phosphate [cytosol]
   Genes: DEICAJGL_01818 or (DEICAJGL_00328 and DEICAJGL_01055 and DEICAJGL_01057 and DEICAJGL_02239)

161. Acetoin efflux  via ABC system (ACTNabc1)
   R Acetoin [cytosol] + ATP [cytosol] + H2O [cytosol] → R Acetoin [extracellular space] + ADP [cytosol] + H+ [cytosol] + Phosphate [cytosol]
   Genes: DEICAJGL_00328 and DEICAJGL_01055 and DEICAJGL_01057 and DEICAJGL_02239

162. Calcium efflux  via ABC system (CA2abc1), EC 3.6.3.8
   ATP [cytosol] + Calcium [cytosol] + H2O [cytosol] → ADP [cytosol] + Calcium [extracellular space] + H+ [cytosol] + Phosphate [cytosol]
   Genes: DEICAJGL_00841

163. Citrate transport in via Ca complex (CITt14)
   Calcium [extracellular space] + Citrate [extracellular space] + H+ [extracellular space] → Calcium [cytosol] + Citrate [cytosol] + H+ [cytosol]
   Genes: DEICAJGL_03301

164. Calcium transport inout via proton antiporter (CAt4)
   Calcium [cytosol] + H+ [extracellular space] → Calcium [extracellular space] + H+ [cytosol]
   Genes: DEICAJGL_02882

165. Cobalt (Co+2) transport via diffusion (extracellular to cytoplasm) (COBALTt5)
   Co2+ [cytosol] ⇌ Co2+ [extracellular space]
   Genes: DEICAJGL_04412 or DEICAJGL_05229

166. Cobalt transport via ABC system (COabc)
   ATP [cytosol] + Co2+ [extracellular space] + H2O [cytosol] → ADP [cytosol] + Co2+ [cytosol] + H+ [cytosol] + Phosphate [cytosol]
   Genes: DEICAJGL_05087 or DEICAJGL_05203 or (DEICAJGL_05333 and DEICAJGL_05334 and DEICAJGL_05335)

167. LACLt2
   L-Lactate [extracellular space] ⇌ L-Lactate [cytosol]
   Genes: DEICAJGL_00280

168. Malate HNa lactate antiporter (MALt10)
   2 H+ [extracellular space] + L-Lactate [cytosol] + L-Malate [extracellular space] + Sodium [cytosol] → 2 H+ [cytosol] + L-Lactate [extracellular space] + L-Malate [cytosol] + Sodium [extracellular space]
   Genes: DEICAJGL_05409

169. D-methionine transport via ABC system (METDabc)
   ATP [cytosol] + H2O [cytosol] + D-Methionine [extracellular space] → ADP [cytosol] + H+ [cytosol] + D-Methionine [cytosol] + Phosphate [cytosol]
   Genes: DEICAJGL_00499 or DEICAJGL_00543 or DEICAJGL_03413 or (DEICAJGL_05153 and DEICAJGL_05433) or (DEICAJGL_00496 and DEICAJGL_00497 and DEICAJGL_00499) or (DEICAJGL_02759 and DEICAJGL_02761 and DEICAJGL_05151)

170. Methionine antiporter (METte)
   H+ [extracellular space] + D-Methionine [cytosol] → H+ [cytosol] + D-Methionine [extracellular space]
   Genes: DEICAJGL_02564

171. Nickel transport via ABC system (NIabc), EC 3.6.3.24
   ATP [cytosol] + H2O [cytosol] + Nickel [extracellular space] → ADP [cytosol] + H+ [cytosol] + Nickel [cytosol] + Phosphate [cytosol]
   Genes: DEICAJGL_05203 or (DEICAJGL_03664 and DEICAJGL_05389) or (DEICAJGL_04259 and DEICAJGL_05203)

172. Nickel transport in/out via permease(noH+) (NIt5)
   Nickel [cytosol] ⇌ Nickel [extracellular space]
   Genes: DEICAJGL_03664

173. Nitrite transport in via proton symport, reversible (NO2t2r)
   H+ [extracellular space] + Nitrite [extracellular space] → H+ [cytosol] + Nitrite [cytosol]
   Genes: DEICAJGL_04765

174. Nitrite transport out via proton antiport (NO2t3)
   H+ [extracellular space] + Nitrite [cytosol] → H+ [cytosol] + Nitrite [extracellular space]
   Genes: DEICAJGL_04765

175. D-ribose transport via ABC system (RIBabc), EC 3.6.3.17
   ATP [cytosol] + H2O [cytosol] + D-Ribose [extracellular space] → ADP [cytosol] + H+ [cytosol] + Phosphate [cytosol] + D-Ribose [cytosol]
   Genes: DEICAJGL_01077 or DEICAJGL_03294 or (DEICAJGL_00702 and DEICAJGL_03200) or (DEICAJGL_00703 and DEICAJGL_03203) or (DEICAJGL_03198 and DEICAJGL_03199 and DEICAJGL_03200 and DEICAJGL_03201)

176. D ribose transport out via ABC system (RIBabc1)
   ATP [cytosol] + H2O [cytosol] + D-Ribose [cytosol] → ADP [cytosol] + H+ [cytosol] + Phosphate [cytosol] + D-Ribose [extracellular space]
   Genes: DEICAJGL_03198 and DEICAJGL_03199 and DEICAJGL_03200 and DEICAJGL_03201

177. Zinc transport out via antiport (ZN2t4)
   H+ [extracellular space] + Potassium [extracellular space] + Zinc [cytosol] → H+ [cytosol] + Potassium [cytosol] + Zinc [extracellular space]
   Genes: DEICAJGL_02288

178. Zinc transport via ABC system (ZNabc), EC 3.6.3.5
   ATP [cytosol] + H2O [cytosol] + Zinc [extracellular space] → ADP [cytosol] + H+ [cytosol] + Phosphate [cytosol] + Zinc [cytosol]
   Genes: DEICAJGL_03264 or DEICAJGL_05203 or (DEICAJGL_01820 and DEICAJGL_04397) or (DEICAJGL_04397 and DEICAJGL_04484 and DEICAJGL_04485)

Boundary reactions, extracellular space, both ways: Guanosine 3 phosphate; L Arabinitol.

Boundary reactions, cytosol, both ways: Arsenite; R R 2 3 Butanediol; Benzaldehyde; Phenylethyl alcohol.

Boundary reactions, extracellular space, leaves the system: Pimelate; Trithionate.